# Cardiolipin Biosynthesis CL(a-15:0/i-18:0/18:2(9Z,11Z)/19:0) (PW479632)

Organism: Homo sapiens
Category: Metabolic

## Reactions among these elements
1. Dihydroxyacetone phosphate + NADH => Glycerol 3-phosphate + NAD; catalysed by Glycerol-3-phosphate dehydrogenase [NAD(+)], cytoplasmic (GPD1)

## Proteins
Glycerol-3-phosphate dehydrogenase [NAD(+)], cytoplasmic (GPD1, P21695); 1-Acyl-sn-glycerol-3-phosphate acyltransferase epsilon (AGPAT5, Q9NUQ2); Phosphatidate cytidylyltransferase 2 (CDS2, O95674); CDP-diacylglycerol--glycerol-3-phosphate 3-phosphatidyltransferase, mitochondrial (PGS1, Q32NB8); Phosphatidylglycerophosphatase and protein-tyrosine phosphatase 1 (PTPMT1, Q8WUK0); Cardiolipin synthase (CRLS1, Q9UJA2); Glycerol-3-phosphate acyltransferase

## Genes in the diagram
GPAM

## Metabolites
Anteisopentadecanoyl-CoA; CDP-DG(a-15:0/i-18:0); Coenzyme A; Cytidine monophosphate; Cytidine triphosphate; Dihydroxyacetone phosphate; Glycerol 3-phosphate; Hydrogen Ion; Isooctadecanoyl-CoA; NAD; NADH; PG(16:0/16:0); Phosphate; Pyrophosphate; Water

## Description
Cardiolipin (CL) is an important component of the inner mitochondrial membrane where it constitutes about 20% of the total lipid composition. It is essential for the optimal function of numerous enzymes that are involved in mitochondrial energy metabolism (Wikipedia). Cardiolipin biosynthesis occurs mainly in the mitochondria, but there also exists an alternative synthesis route for CDP-diacylglycerol that takes place in the endoplasmic reticulum. This second route may supplement this pathway. All membrane-localized enzymes are coloured dark green in the image. First, dihydroxyacetone phosphate (or glycerone phosphate) from glycolysis is used by the cytosolic enzyme glycerol-3-phosphate dehydrogenase [NAD(+)] to synthesize sn-glycerol 3-phosphate. Second, the mitochondrial outer membrane enzyme glycerol-3-phosphate acyltransferase esterifies an acyl-group to the sn-1 position of sn-glycerol 3-phosphate to form 1-acyl-sn-glycerol 3-phosphate (lysophosphatidic acid or LPA). Third, the enzyme 1-acyl-sn-glycerol-3-phosphate acyltransferase converts LPA into phosphatidic acid (PA or 1,2-diacyl-sn-glycerol 3-phosphate) by esterifying an acyl-group to the sn-2 position of the glycerol backbone. PA is then transferred to the inner mitochondrial membrane to continue cardiolipin synthesis. Fourth, magnesium-dependent phosphatidate cytidylyltransferase catalyzes the conversion of PA into CDP-diacylglycerol. Fifth, CDP-diacylglycerol--glycerol-3-phosphate 3-phosphatidyltransferase synthesizes phosphatidylglycerophosphate (PGP). Sixth, phosphatidylglycerophosphatase and protein-tyrosine phosphatase dephosphorylates PGP to form phosphatidylglycerol (PG). Last, cardiolipin synthase catalyzes the synthesis of cardiolipin by transferring a phosphatidyl group from a second CDP-diacylglycerol to PG. It requires a divalent metal cation cofactor.

## References
PMID 16678169, PMID 21173190, PMID 22409430, PMID 16460752